One subsystem of AGORA2 Acinetobacter baumannii IS 58, a genome-scale metabolic model of Acinetobacter baumannii IS 58, version 2.01: 13 reactions and 13 genes.

- D-ribulose 5-phosphate(2-) -> 3,4-dihydroxy-2-butanone 4-phosphate + Formate + proton in the cytosol. 3,4-Dihydroxy-2-butanone-4-phosphate synthase (EC 4.1.99.12), encoded by 903914.3."1641_6.peg or 903914.3.617_6".peg. MetaNetX MNXR26412.
- 4-(1-D-Ribitylamino)-5-aminouracil + 3,4-dihydroxy-2-butanone 4-phosphate -> 6,7-Dimethyl-8-(1-D-ribityl)lumazine + 2 Water + hydrogenphosphate in the cytosol. riboflavin synthase (EC 2.5.1.9), encoded by 903914.3.616_8.peg. MetaNetX MNXR82301.
- 2 6,7-Dimethyl-8-(1-D-ribityl)lumazine -> 4-(1-D-Ribitylamino)-5-aminouracil + Riboflavin in the cytosol. riboflavin synthase (EC 2.5.1.9), encoded by 903914.3.2337_10.peg. MetaNetX MNXR84099.
- ATP + Riboflavin -> ADP + FMN + proton in the cytosol. Riboflavin Kinase (EC 2.7.1.26), encoded by 903914.3.92_17_19.peg. KEGG R00549; MetaNetX MNXR103429.
- ATP + FMN + proton -> Flavin adenine dinucleotide oxidized + Diphosphate in the cytosol. FMN Adenylyltransferase (EC 2.7.7.2), encoded by 903914.3.92_17_19.peg. Rhea 17240; KEGG R00161; MetaNetX MNXR95501.
- FMN + proton + Nicotinamide adenine dinucleotide - reduced -> Reduced FMN + Nicotinamide adenine dinucleotide in the cytosol. FMN reductase (EC 1.5.1.29), encoded by ACINIS58_RS08315. MetaNetX MNXR69003.
- 2,5-Diamino-6-(ribosylamino)-4-(3H)-pyrimidinone 5-phosphate + Water + proton -> 5-Amino-6-(5-phosphoribosylamino)uracil + Ammonium in the cytosol. diaminohydroxyphosphoribosylaminopryrimidine deaminase (25drapp) (EC 3.5.4.26), encoded by 903914.3.2339_2_5.peg.
- 5-Amino-6-(5-phosphoribosylamino)uracil + proton + Nicotinamide adenine dinucleotide phosphate - reduced -> 5-Amino-6-(5-phosphoribitylamino)uracil + Nicotinamide adenine dinucleotide phosphate in the cytosol. 5-amino-6-(5-phosphoribosylamino)uracil reductase (EC 1.1.1.193), encoded by 903914.3.2339_2_5.peg. MetaNetX MNXR745.
- 5-Amino-6-(5-phosphoribitylamino)uracil + Water -> 4-(1-D-Ribitylamino)-5-aminouracil + hydrogenphosphate in the cytosol. pyrimidine phosphatase (EC 3.1.3.-), no gene assigned. MetaNetX MNXR4352.
- GTP + 3 Water -> 2,5-Diamino-6-hydroxy-4-(5-phosphoribosylamino)-pyrimidine + Formate + 2 proton + Diphosphate in the cytosol. GTP cyclohydrolase II (EC 3.5.4.25), encoded by 903914.3."617_6.peg or 903914.3.890".peg. MetaNetX MNXR2835.
- 2,5-Diamino-6-hydroxy-4-(5-phosphoribosylamino)-pyrimidine + Water + proton -> 5-Amino-6-(5-phosphoribosylamino)uracil + Ammonium in the cytosol. diaminohydroxyphosphoribosylaminopyrimidine deaminase (EC 3.5.4.26), encoded by ACINIS58_RS16435 and ACINIS58_RS16435. MetaNetX MNXR82287.
- ATP + GTP -> AMP + Guanosine 3-diphosphate 5-triphosphate + proton in the cytosol. GTP diphosphokinase (EC 2.7.6.5), encoded by ACINIS58_RS22560 or ACINIS58_RS08950. MetaNetX MNXR69192.
- Water + NMN -> hydrogenphosphate + N-Ribosylnicotinamide in the cytosol. 5-Nucleotidase (dTMP) (EC 3.1.3.35, 3.1.3.5, 3.1.3.89), encoded by ACINIS58_RS14320. MetaNetX MNXR15016.

Subsystem: Vitamin B2 metabolism